# Cardiolipin Biosynthesis CL(18:2(9Z,12Z)/18:0/14:0/22:5(7Z,10Z,13Z,16Z,19Z)) (SMP0657114)

Organism: Rattus norvegicus
Category: Metabolite Pathway / Metabolic
Propagated by homology from SMP0217213

## Description
Cardiolipin (CL) is an important component of the inner mitochondrial membrane where it constitutes about 20% of the total lipid composition. It is essential for the optimal function of numerous enzymes that are involved in mitochondrial energy metabolism (Wikipedia). Cardiolipin biosynthesis occurs mainly in the mitochondria, but there also exists an alternative synthesis route for CDP-diacylglycerol that takes place in the endoplasmic reticulum. This second route may supplement this pathway. All membrane-localized enzymes are coloured dark green in the image. First, dihydroxyacetone phosphate (or glycerone phosphate) from glycolysis is used by the cytosolic enzyme glycerol-3-phosphate dehydrogenase [NAD(+)] to synthesize sn-glycerol 3-phosphate. Second, the mitochondrial outer membrane enzyme glycerol-3-phosphate acyltransferase esterifies an acyl-group to the sn-1 position of sn-glycerol 3-phosphate to form 1-acyl-sn-glycerol 3-phosphate (lysophosphatidic acid or LPA). Third, the enzyme 1-acyl-sn-glycerol-3-phosphate acyltransferase converts LPA into phosphatidic acid (PA or 1,2-diacyl-sn-glycerol 3-phosphate) by esterifying an acyl-group to the sn-2 position of the glycerol backbone. PA is then transferred to the inner mitochondrial membrane to continue cardiolipin synthesis. Fourth, magnesium-dependent phosphatidate cytidylyltransferase catalyzes the conversion of PA into CDP-diacylglycerol. Fifth, CDP-diacylglycerol--glycerol-3-phosphate 3-phosphatidyltransferase synthesizes phosphatidylglycerophosphate (PGP). Sixth, phosphatidylglycerophosphatase and protein-tyrosine phosphatase dephosphorylates PGP to form phosphatidylglycerol (PG). Last, cardiolipin synthase catalyzes the synthesis of cardiolipin by transferring a phosphatidyl group from a second CDP-diacylglycerol to PG. It requires a divalent metal cation cofactor.

## References
PMID 15057822, PMID 22673903, PMID 15489334, PMID 15632090